bin_48 (msysbio/microbetag), a genome-scale metabolic model of an organism or community that the file does not name: subsystems with one or two reactions
The model file names no subsystems; reactions are grouped by the subsystem or pathway that their identifiers have in BiGG, VMH, KEGG or MetaCyc, so a group may be only a fragment of its pathway.

1. R Propane 1 2 diol dehydratase
   (R)-Propane-1,2-diol => H2O + Propanal  (cytosol)
Subsystem: 1 2 Propanediol Catabolism

1. 3-Aminopropanoate 2-oxoglutarate aminotransferase
   2-Oxoglutarate + Beta-Alanine <=> L-Glutamate + Malonate semialdehyde  (cytosol)
   Genes: SCN18_26_2_15_R4_B_scaffold_14_662864_664264__
Subsystem: Alanine, aspartate and glutamate metabolism

1. 4-Aminobutyraldehyde:NAD+ oxidoreductase, EC 1.2.1.3
   4-Aminobutanal + H2O + Nicotinamide adenine dinucleotide phosphate <=> 4-Aminobutanoate + 2 H+ + Nicotinamide adenine dinucleotide phosphate - reduced  (cytosol)
   Genes: SCN18_26_2_15_R4_B_scaffold_116_270085_271605__
Subsystem: Urea cycle and metabolism of amino groups

1. 4 hydroxy benzyl alcohol dehydrogenase
   4-Hydroxy-benzyl alcohol + Nicotinamide adenine dinucleotide <=> 4-Hydroxybenzaldehyde + H+ + Nicotinamide adenine dinucleotide - reduced  (cytosol)
Subsystem: Cofactor and Prosthetic Group Biosynthesis, Thiamine Metabolism

1. 4 hydroxyproline epimerase
   Trans 4 Hydroxy L proline <=> Cis 4 Hydroxy D proline  (cytosol)
   Genes: SCN18_26_2_15_R4_B_scaffold_34_129674_130615__
Subsystem: Alternate Carbon and Nitrogen source, Hydroxy proline metabolism

1. Acetolactate synthase, EC 2.2.1.6
   H+ + Pyruvate + Thiamine diphosphate => CO2 + Hydroxy ethyl Thiamin diphosphate  (cytosol)
   Genes: SCN18_26_2_15_R4_B_scaffold_397_71553_72533__
2. Succinate dehydrogenase dehydrogenase (menaquinone 8 as acceptor)
   Flavin adenine dinucleotide oxidized + 2 H+ + Menaquinone 7 + Succinate => Flavin adenine dinucleotide reduced + Fumarate + Menaquinol 7  (cytosol)
Subsystem: Energy Production and Conversion

1. Acetolactate synthase (step 1)
   H+ + Pyruvate + Thiamine diphosphate => 2-(alpha-Hydroxyethyl)thiamine diphosphate + CO2  (cytosol)
Subsystem: Glycolysis/Gluconeogensis/Butanoate metabolism

1. Adenosine kinase
   Adenosine + GTP => AMP + GDP + H+  (cytosol)
   Genes: SCN18_26_2_15_R4_B_scaffold_397_2090_3103__
2. Adenosine kinase
   Adenosine + DGTP => AMP + DGDP + H+  (cytosol)
   Genes: SCN18_26_2_15_R4_B_scaffold_397_2090_3103__
Subsystem: Purine synthesis

1. O-aceytlhomoserine thiol lyase
   O Acetyl L homoserine + Hydrogen sulfide => Acetate + L-Homocysteine + H+  (cytosol)
   Genes: SCN18_26_2_15_R4_B_scaffold_116_387042_388313__
Subsystem: Amino acid metabolism: Cysteine and Methionine metabolism

1. Phosphoribosylformylglycinamidine cyclo-ligase, EC 6.3.3.1
   ATP + 2-(Formamido)-N1-(5-phospho-D-ribosyl)acetamidine => ADP + 5-amino-1-(5-phospho-D-ribosyl)imidazole + Phosphate + H+  (cytosol)
   Genes: SCN18_26_2_15_R4_B_scaffold_34_148411_149445__
2. Phosphoribosylaminoimidazole carboxylase  ATP dependent
   5-amino-1-(5-phospho-D-ribosyl)imidazole + ATP + CO2 + H2O => 5-amino-1-(5-phospho-D-ribosyl)imidazole-4-carboxylate + ADP + 2 H+ + Phosphate  (cytosol)
   Genes: SCN18_26_2_15_R4_B_scaffold_42_150181_150684__
Subsystem: Purine metabolism (De novo)

1. Pyruvate dehydrogenase (dihydrolipoamide dehydrogenase) reversible, EC 1.8.1.4
   Dihydrolipoamide + Nicotinamide adenine dinucleotide => H+ + Lipoamide + Nicotinamide adenine dinucleotide - reduced  (cytosol)
   Genes: SCN18_26_2_15_R4_B_scaffold_14_238852_240276__
2. Oxoglutarate dehydrogenase (lipoamide), EC 1.2.4.2
   2-Oxoglutarate + H+ + Lipoamide <=> CO2 + S Succinyldihydrolipoamide  (cytosol)
   Genes: SCN18_26_2_15_R4_B_scaffold_14_234567_237398__
Subsystem: TCA cycle

1. D-alanine transaminase, EC 2.6.1.21
   2-Oxoglutarate + D-Alanine <=> D-Glutamate + Pyruvate  (cytosol)
   Genes: SCN18_26_2_15_R4_B_scaffold_278_75300_76277__
2. OIVD2E
   (S)-3-Methyl-2-oxopentanoate + Coenzyme A + 4 H+ + Nicotinamide adenine dinucleotide => CO2 + 2-methylbutanoyl-CoA + Nicotinamide adenine dinucleotide - reduced  (cytosol)
Subsystem: Stickland Reaction

1. Alcohol dehydrogenase  glycerol  NADP, EC 1.1.1.2, 1.1.1.21, 1.1.1.372, 1.1.1.72
   D-Glyceraldehyde + H+ + Nicotinamide adenine dinucleotide phosphate - reduced <=> Glycerol + Nicotinamide adenine dinucleotide phosphate  (cytosol)
   Genes: SCN18_26_2_15_R4_B_scaffold_116_150399_151391__
2. D-Glyceraldehyde dehydrogenase, EC 1.2.1.3
   D-Glyceraldehyde + H2O + Nicotinamide adenine dinucleotide => (R)-Glycerate + 2 H+ + Nicotinamide adenine dinucleotide - reduced  (cytosol)
   Genes: SCN18_26_2_15_R4_B_scaffold_116_270085_271605__
Subsystem: Glycerolipid metabolism

1. Aldehyde dehydrogenase  formaldehyde  NAD, EC 1.2.1.46
   Formaldehyde + H2O + Nicotinamide adenine dinucleotide => Formate + 2 H+ + Nicotinamide adenine dinucleotide - reduced  (cytosol)
   Genes: SCN18_26_2_15_R4_B_scaffold_397_55797_56837__
2. Nitronate Monooxygenase
   Ethanolamine + Reduced FMN + O2 => Acetaldehyde + FMN C17H19N4O9P + Nitrite + 6 H+  (cytosol)
   Genes: SCN18_26_2_15_R4_B_scaffold_14_586694_587776__
Subsystem: Redox Metabolism

1. Aldehyde dehydrogenase (indole-3-acetaldehyde, NAD), EC 1.2.1.3
   H2O + Indole 3 acetaldehyde + Nicotinamide adenine dinucleotide => 2 H+ + Indole 3 acetate + Nicotinamide adenine dinucleotide - reduced  (cytosol)
   Genes: SCN18_26_2_15_R4_B_scaffold_116_270085_271605__ or SCN18_26_2_15_R4_B_scaffold_14_464521_466056__
2. ODH2E
   2 Oxoadipate + Coenzyme A + Nicotinamide adenine dinucleotide => CO2 + Glutaryl-CoA mitochondria + Nicotinamide adenine dinucleotide - reduced  (cytosol)
   Genes: SCN18_26_2_15_R4_B_scaffold_14_234567_237398__
Subsystem: Tryptophan metabolism

1. S-adenosylmethione:2-demthylmenaquinone methyltransferase (menaquinone 8)
   2-Demethylmenaquinone 8 + S-Adenosyl-L-methionine + H+ => S-Adenosyl-L-homocysteine + Menaquinol 8  (cytosol)
   Genes: SCN18_26_2_15_R4_B_scaffold_116_79589_80338__
Subsystem: Ubiquinone Biosynthesis

1. ATP:pantetheine-4'-phosphate adenylyltransferase, EC 2.7.7.3
   ATP + H+ + Pantetheine 4'-phosphate => Dephospho-CoA + Diphosphate  (cytosol)
   Genes: SCN18_26_2_15_R4_B_scaffold_397_133730_134284__
Subsystem: Cofactor and Prosthetic Group Biosynthesis, Pantothenate and CoA Biosynthesis

1. Adenosine 5'-phosphosulfate reductase;, EC 1.8.4.10
   Adenosine 5'-phosphosulfate + Reduced thioredoxin => AMP + 2 H+ + Sulfite + Oxidized thioredoxin  (cytosol)
   Genes: SCN18_26_2_15_R4_B_scaffold_14_606580_607443__ or SCN18_26_2_15_R4_B_scaffold_77_246161_246487__
Subsystem: Sulfur metabolism

1. Enolase-phosphatase E1, EC 3.1.3.77
   2,3-diketo-5-methylthio-1-phosphopentane + H2O => 1,2-Dihydroxy-5-(methylthio)pent-1-en-3-one + Phosphate  (cytosol)
   Genes: SCN18_26_2_15_R4_B_scaffold_93_113064_113750__
2. 1;2-dihydroxy-3-keto-5-methylthiopentene dioxygenase, EC 1.13.11.54
   1,2-Dihydroxy-5-(methylthio)pent-1-en-3-one + O2 => 2-keto-4-methylthiobutyrate + Formate + 2 H+  (cytosol)
Subsystem: Methionine Salvage

1. Arginase, EC 3.5.3.1
   L-Arginine + H2O => Ornithine + Urea  (cytosol)
   Genes: SCN18_26_2_15_R4_B_scaffold_397_85630_86643__
Subsystem: Urea cycle/amino group metabolism

1. Cellobiose phosphorylase, EC 2.4.1.20
   Cellobiose + Phosphate <=> D-Glucose 1-phosphate + D-Glucose  (cytosol)
   Genes: SCN18_26_2_15_R4_B_scaffold_116_205262_213865__
Subsystem: Cellulose Metabolism

1. MNXR26399
   Carbon monoxide + 2 Oxidized ferredoxin + H2O <=> CO2 + 2 Reduced ferredoxin + 2 H+  (cytosol)
Subsystem: Carbon metabolism

1. Cyanide sulfurtransferase, EC 2.8.1.1
   Hydrogen cyanide + Thiosulfate => H+ + Sulfite + Thiocyanate  (cytosol)
   Genes: SCN18_26_2_15_R4_B_scaffold_42_236896_237744__
2. 3-Mercaptopyruvate:Cyanide Sulfurtransferase
   Mercaptopyruvate + Sulfite => Pyruvate + Thiosulfate  (cytosol)
Subsystem: Sulfite metabolism

1. Cytochrome c reductase  pqq dependent
   2 Ferricytochrome c C42H52FeN8O6S2 [cytosol] + Reduced pyrroloquinoline-quinone [periplasm] => 2 Ferrocytochrome c C42H53FeN8O6S2 [cytosol] + Pyrroloquinoline-quinone [periplasm]
2. PhenylethylalcoholPQQ oxidoreductase
   Phenylethyl alcohol + Pyrroloquinoline-quinone + H+ => Phenylacetaldehyde + Reduced pyrroloquinoline-quinone  (periplasm)
   Genes: SCN18_26_2_15_R4_B_scaffold_116_264439_266139__
Subsystem: Aromatic Compounds Degradation, Phenylacetyl CoA Catabolom

1. CYST_II
   Hydrogen sulfide + O-Phospho-L-serine => L-Cysteine + Phosphate  (cytosol)
Subsystem: Cysteine and methionine metabolism

1. DCMP deaminase, EC 3.5.4.12
   DCMP + H2O + H+ => DUMP + Ammonium  (cytosol)
   Genes: SCN18_26_2_15_R4_B_scaffold_278_12520_13080__
2. DCTP deaminase, EC 3.5.4.13
   CTP + H2O + H+ => Ammonium + UTP  (cytosol)
   Genes: SCN18_26_2_15_R4_B_scaffold_93_65410_65946__
Subsystem: Pyrimidine metabolism

1. 2-dehydro-3-deoxy-phosphogluconate aldolase, EC 4.1.3.16, 4.1.3.42
   4 Hydroxy 2 oxoglutarate <=> Glyoxylate + Pyruvate  (cytosol)
2. (3R)-3-Hydroxybutanoyl-CoA hydro-lyase, EC 4.2.1.55
   (R)-3-Hydroxybutyryl-CoA <=> Crotonoyl-CoA + H2O  (cytosol)
   Genes: SCN18_26_2_15_R4_B_scaffold_42_234401_235183__ or SCN18_26_2_15_R4_B_scaffold_576_48190_50058__
Subsystem: Glyoxylate and dicarboxylate metabolism

1. Dihydrodipicolinate reductase (NADH) reversible, EC 1.3.1.26
   2,3-Dihydrodipicolinate + H+ + Nicotinamide adenine dinucleotide - reduced => Nicotinamide adenine dinucleotide + 2,3,4,5-Tetrahydrodipicolinate  (cytosol)
   Genes: SCN18_26_2_15_R4_B_scaffold_14_123804_124601__
Subsystem: Lysine biosynthesis

1. Dihydroneopterin aldolase
   Dihydroneopterin => 2 Amino 4 hydroxy 6 hydroxymethyl 7 8 dihydropteridine + Glycolaldehyde  (cytosol)
   Genes: SCN18_26_2_15_R4_B_scaffold_278_319090_319446__
2. Dihydropteroate synthase
   2 Amino 4 hydroxy 6 hydroxymethyl 7 8 dihydropteridine + 4-Aminobenzoate => Dihydropteroate + H2O  (cytosol)
   Genes: SCN18_26_2_15_R4_B_scaffold_14_25326_26240__
Subsystem: Folate biosynthesis

1. GTP cyclohydrolase II
   GTP + 3 H2O => 2 5 Diamino 6 hydroxy 4 5 phosphoribosylamino pyrimidine + Formate + 2 H+ + Diphosphate  (cytosol)
   Genes: SCN18_26_2_15_R4_B_scaffold_42_107167_108258__
2. Diaminohydroxyphosphoribosylaminopyrimidine deaminase
   2 5 Diamino 6 hydroxy 4 5 phosphoribosylamino pyrimidine + H2O + H+ => 5-Amino-6-(5'-phosphoribosylamino)uracil + Ammonium  (cytosol)
   Genes: SCN18_26_2_15_R4_B_scaffold_42_103247_104341__
Subsystem: Riboflavin metabolism

1. Deamino-NAD+ nucleotidohydrolase, EC 3.6.1.22, 3.6.1.9
   Deamino-NAD+ + H2O => AMP + 2 H+ + Nicotinate D-ribonucleotide  (cytosol)
   Genes: SCN18_26_2_15_R4_B_scaffold_14_382601_383959__
2. Nicotinate-mononucleotide adenylyltransferase, EC 6.3.5.1
   ATP + Deamino-NAD+ + L-Glutamine + H2O => AMP + L-Glutamate + H+ + Nicotinamide adenine dinucleotide + Diphosphate  (cytosol)
   Genes: SCN18_26_2_15_R4_B_scaffold_278_41249_42940__ or SCN18_26_2_15_R4_B_scaffold_521_64307_65296__
Subsystem: NAD Metabolism

1. Formate dehydrogenase, EC 1.2.1.2
   Formate + Nicotinamide adenine dinucleotide => CO2 + Nicotinamide adenine dinucleotide - reduced  (cytosol)
   Genes: SCN18_26_2_15_R4_B_scaffold_14_4764_6272__ or SCN18_26_2_15_R4_B_scaffold_571_16449_18548__ or SCN18_26_2_15_R4_B_scaffold_571_18586_19431__
Subsystem: Methane metabolism

1. Gluconate 2 dehydrogenase  periplasm
   D-Gluconate [periplasm] + Ubiquinone-8 [cytosol] <=> 2-Dehydro-D-gluconate [periplasm] + Ubiquinol-8 [cytosol]
   Genes: SCN18_26_2_15_R4_B_scaffold_727_18758_20041__
Subsystem: Glycolysis

1. GALt2_3
   Beta D-Galactose [extracellular space] + H+ [extracellular space] => Beta D-Galactose [cytosol] + H+ [cytosol]
2. D sorbitol transport in via proton symport
   H+ [extracellular space] + D-Sorbitol [extracellular space] => H+ [cytosol] + D-Sorbitol [cytosol]
Subsystem: Secondary transporters

1. GGLUCT2
   5 L Glutamyl L alanine => 5-Oxoproline + L-Alanine  (cytosol)
2. MCBTS3
   ATP + (R)-3-Hydroxybutanoate + 2 L-Lysine + 2 Nicotinamide adenine dinucleotide phosphate + 3.5 O2 + Octanoyl-CoA (n-C8:0CoA) + Salicylate + L-Serine => ADP + Carboxymycobactin T (R=8 carbon, final carbon is carboxyl group) + CO2 + Coenzyme A + 5 H2O + 2 H+ + 2 Nicotinamide adenine dinucleotide phosphate - reduced + Phosphate  (cytosol)
   Genes: SCN18_26_2_15_R4_B_scaffold_576_1_747__
Subsystem: Membrane Metabolism

1. Glucan hydrolysis by beta-1,4- and beta-1,3 glucosidase
   Beta-1,3/1,4-glucan (Barley, n=6, Glc beta1->3,4 Glc) + 5 H2O => 6 D-Glucose  (cytosol)
   Genes: SCN18_26_2_15_R4_B_scaffold_278_85421_88039__
Subsystem: Glucan Metabolism

1. Glutamate synthase (ferredoxin)
   2-Oxoglutarate + 2 Reduced ferredoxin + L-Glutamine + 2 H+ => 2 Oxidized ferredoxin + 2 L-Glutamate  (cytosol)
   Genes: SCN18_26_2_15_R4_B_scaffold_42_199003_200514__
Subsystem: Amino acid metabolism: Alanine, Aspartate and Glutamate metabolism

1. Glycolate dehydrogenase (NAD), EC 1.1.1.26, 1.1.1.29, 1.1.1.79
   Glyoxylate + H+ + Nicotinamide adenine dinucleotide - reduced => Glycolate + Nicotinamide adenine dinucleotide  (cytosol)
   Genes: SCN18_26_2_15_R4_B_scaffold_93_85417_86451__
2. Glycolate dehydrogenase (NADP), EC 1.1.1.79
   Glyoxylate + H+ + Nicotinamide adenine dinucleotide phosphate - reduced => Glycolate + Nicotinamide adenine dinucleotide phosphate  (cytosol)
   Genes: SCN18_26_2_15_R4_B_scaffold_93_85417_86451__
Subsystem: Glyoxylate Metabolism

1. Gylcine dehydrogenase (deamidating)
   Glyoxylate + H+ + Nicotinamide adenine dinucleotide - reduced + Ammonium => Glycine + H2O + Nicotinamide adenine dinucleotide  (cytosol)
   Genes: SCN18_26_2_15_R4_B_scaffold_14_331225_332343__
Subsystem: Photorespiration/Glyoxylate Degredation

1. Bidirectional [NiFe] Hydrogenase, EC 1.12.1.3, 1.12.1.5
   H+ + Nicotinamide adenine dinucleotide phosphate - reduced <=> Hydrogen + Nicotinamide adenine dinucleotide phosphate  (cytosol)
Subsystem: Hydrogen production

1. Hydrogenase (menaquinone8: 2 protons)
   Hydrogen [cytosol] + 2 H+ [cytosol] + Menaquinone 8 [cytosol] => 2 H+ [extracellular space] + Menaquinol 8 [cytosol]
   Genes: SCN18_26_2_15_R4_B_scaffold_571_27803_28777__
Subsystem: Energy Metabolism

1. Isobutyryl-CoA mutase, EC 5.4.99.13
   Butanoyl-CoA <=> Isobutyryl-CoA  (cytosol)
   Genes: SCN18_26_2_15_R4_B_scaffold_14_514817_518524__
2. Vinylacetyl-CoA Delta-isomerase, EC 5.3.3.3
   Vinylacetyl-CoA <=> Crotonoyl-CoA  (cytosol)
Subsystem: Central Metabolism

1. Isocitrate dehydrogenase (NAD), EC 1.1.1.286, 1.1.1.41
   Isocitrate + Nicotinamide adenine dinucleotide <=> 2-Oxoglutarate + CO2 + Nicotinamide adenine dinucleotide - reduced  (cytosol)
   Genes: SCN18_26_2_15_R4_B_scaffold_34_402540_403553__
Subsystem: Citrate cycle (TCA cycle)

1. B-ketoacyl synthetase (palmitate, n-C16:0), EC 2.3.1.41, 2.3.1.85
   Acetyl-CoA + 20 H+ + 7 Malonyl CoA + 14 Nicotinamide adenine dinucleotide phosphate - reduced => 7 CO2 + 8 Coenzyme A + 6 H2O + Hexadecanoate (n-C16:0) + 14 Nicotinamide adenine dinucleotide phosphate  (cytosol)
   Genes: SCN18_26_2_15_R4_B_scaffold_681_17562_18746__ or (SCN18_26_2_15_R4_B_scaffold_14_660423_661655__ and SCN18_26_2_15_R4_B_scaffold_397_37207_37959__)
Subsystem: Fatty acid elongation

1. R00457
   2-Oxoglutarate + L-Lysine <=> L 2 Aminoadipate 6 semialdehyde + L-Glutamate  (cytosol)
Subsystem: L-alpha-aminoadipic acid (L-AAA) biosynthesis

1. Manose epimerase
   D-Mannose <=> D-Glucose  (cytosol)
   Genes: SCN18_26_2_15_R4_B_scaffold_278_76274_77521__
Subsystem: Alternate Carbon

1. 2-C-methyl-D-erythritol 4-phosphate cytidylyltransferase
   2-C-methyl-D-erythritol 4-phosphate + CTP + H+ => 4-(cytidine 5'-diphospho)-2-C-methyl-D-erythritol + Diphosphate  (cytosol)
   Genes: SCN18_26_2_15_R4_B_scaffold_93_141832_142512__
Subsystem: Cofactor and Prosthetic Group Biosynthesis, Terpenoid backbone biosynthesis

1. Myo Inositol 1 phosphate synthase, EC 5.5.1.4
   D-Glucose 6-phosphate => 1D-myo-Inositol 1-phosphate  (cytosol)
Subsystem: Inositol phosphate metabolism

1. NAPRTase (rev), EC 2.4.2.11
   H+ + Nicotinate + 5-Phospho-alpha-D-ribose 1-diphosphate <=> Nicotinate D-ribonucleotide + Diphosphate  (cytosol)
   Genes: SCN18_26_2_15_R4_B_scaffold_42_224925_226109__
Subsystem: Nicotinate and nicotinamide metabolism

1. Nitrite transport, extracellular
   Nitrite [cytosol] <=> Nitrite [extracellular space]
   Genes: SCN18_26_2_15_R4_B_scaffold_200_100066_101403__
Subsystem: Channel-type facilitator

1. NAabc
   ATP [cytosol] + H2O [cytosol] + Sodium [extracellular space] => ADP [cytosol] + H+ [cytosol] + Sodium [cytosol] + Phosphate [cytosol]
   Genes: SCN18_26_2_15_R4_B_scaffold_397_39262_42000__
Subsystem: ATP-driven transport

1. Ammomnium proton dissociation
   H+ + Ammonia <=> Ammonium  (cytosol)
   Genes: none (spontaneous)
Subsystem: Other

1. Nitrate transport, extracellular
   Nitrate [extracellular space] <=> Nitrate [cytosol]
   Genes: SCN18_26_2_15_R4_B_scaffold_200_100066_101403__
Subsystem: NO3 transport

1. Nucleoside-triphosphatase (ATP), EC 3.6.1.15, 3.6.1.3, 3.6.1.5, 3.6.1.8, 3.6.3.1, 3.6.3.10, 3.6.3.11, 3.6.3.12, 3.6.3.14, 3.6.3.15, 3.6.3.16, 3.6.3.17, 3.6.3.18, 3.6.3.19, 3.6.3.2, 3.6.3.20, 3.6.3.21, 3.6.3.22, 3.6.3.23, 3.6.3.24, 3.6.3.25, 3.6.3.26, 3.6.3.27, 3.6.3.28, 3.6.3.29, 3.6.3.3, 3.6.3.30, 3.6.3.31, 3.6.3.32, 3.6.3.33, 3.6.3.34, 3.6.3.35, 3.6.3.36, 3.6.3.37, 3.6.3.38, 3.6.3.39, 3.6.3.4, 3.6.3.40, 3.6.3.41, 3.6.3.42, 3.6.3.43, 3.6.3.44, 3.6.3.46, 3.6.3.47, 3.6.3.48, 3.6.3.49, 3.6.3.5, 3.6.3.50, 3.6.3.51, 3.6.3.52, 3.6.3.53, 3.6.3.54, 3.6.3.6, 3.6.3.7, 3.6.3.8, 3.6.3.9, 3.6.4.1, 3.6.4.10, 3.6.4.11, 3.6.4.12, 3.6.4.13, 3.6.4.2, 3.6.4.3, 3.6.4.4, 3.6.4.5, 3.6.4.6, 3.6.4.7, 3.6.4.8, 3.6.4.9
   ATP + H2O => ADP + H+ + Phosphate  (cytosol)
   Genes: SCN18_26_2_15_R4_B_scaffold_14_126466_128382__ or SCN18_26_2_15_R4_B_scaffold_77_203814_204869__
2. ATP maintenance requirement, EC 3.6.1.15, 3.6.1.3, 3.6.1.5
   ATP + H2O => ADP + H+ + Phosphate  (cytosol)
Subsystem: Biomass and maintenance functions

1. Nitrate reductase
   2 H+ [cytosol] + Menaquinol 7 [cytosol] + Nitrate [cytosol] => H2O [cytosol] + 2 H+ [extracellular space] + Menaquinone 7 [cytosol] + Nitrite [cytosol]
   Genes: SCN18_26_2_15_R4_B_scaffold_200_104381_105571__
Subsystem: Membrane bioenergetics

1. OGDE1
   2 Oxoadipate + Lipoamide + H+ => S-Glutaryldihydrolipoamide + CO2  (cytosol)
   Genes: SCN18_26_2_15_R4_B_scaffold_14_234567_237398__
Subsystem: Lysine degradation

1. OPET decarboxylase
   5-Carboxy-2-oxohept-3-enedioate + H+ => 2-Hydroxyhepta-2-4-dienedioate + CO2  (cytosol)
   Genes: SCN18_26_2_15_R4_B_scaffold_42_246076_246936__
Subsystem: Aromatic Acid Breakdown

1. ORNR
   Ornithine => D-Ornithine  (cytosol)
Subsystem: D-Arginine and D-ornithine metabolism

1. Pyruvate dehydrogenase (lipoamide), EC 1.2.4.1
   H+ + Lipoamide + Pyruvate => S-Acetyldihydrolipoamide + CO2  (cytosol)
   Genes: SCN18_26_2_15_R4_B_scaffold_77_197001_199697__
2. Pyruvate dehydrogenase (dihydrolipoamide) reversible, EC 2.3.1.12, 2.3.1.168
   S-Acetyldihydrolipoamide + Coenzyme A <=> Acetyl-CoA + Dihydrolipoamide  (cytosol)
   Genes: SCN18_26_2_15_R4_B_scaffold_397_70019_71377__
Subsystem: Gluconeogenesis

1. D Amino acid dehydrogenase  phe D
   Flavin adenine dinucleotide oxidized + H2O + D-phenylalanine + 2 H+ => Flavin adenine dinucleotide reduced + Ammonium + Phenylpyruvate  (cytosol)
   Genes: SCN18_26_2_15_R4_B_scaffold_14_563737_564996__
Subsystem: Phenylalanine metabolism

1. L Phenylalanine tetrahydrobiopterinoxygen oxidoreductase  Tetrahydromonapterin
   O2 + L-Phenylalanine + Tetrahydromonapterin => Dihydromonapterin + H2O + L-Tyrosine  (cytosol)
   Genes: SCN18_26_2_15_R4_B_scaffold_116_289445_290395__
Subsystem: Aromatic Compounds Degradation, Homogentisate pathway

1. Polyphosphate utilization  GDP dependent
   47 GDP + Polyphosphate 50 => 47 GTP + Inorganic triphosphate  (cytosol)
   Genes: SCN18_26_2_15_R4_B_scaffold_14_482955_485114__
2. Polyphosphate kinase  PolyP synthesis
   47 ATP + Inorganic triphosphate <=> 47 ADP + Polyphosphate 50  (cytosol)
   Genes: SCN18_26_2_15_R4_B_scaffold_14_482955_485114__
Subsystem: Inorganic polyphosphates metabolism

1. Pseudouridylate synthase
   Alpha-D-Ribose 5-phosphate + Uracil => H2O + Pseudouridine 5 phosphate  (cytosol)
   Genes: SCN18_26_2_15_R4_B_scaffold_278_39231_40205__
Subsystem: Translation

1. Pyridoxal oxidase, EC 1.4.3.5
   2 Hydrogen peroxide + Pyridoxamine => 2 H2O + Ammonium + 0.5 O2 + Pyridoxal  (cytosol)
   Genes: SCN18_26_2_15_R4_B_scaffold_34_184866_185453__
Subsystem: Pyridoxine Metabolism

1. D-sorbitol transport via PEP:Pyr PTS
   Phosphoenolpyruvate [cytosol] + D-Sorbitol [extracellular space] => Pyruvate [cytosol] + D-Sorbitol 6-phosphate [cytosol]
   Genes: SCN18_26_2_15_R4_B_scaffold_34_131470_133200__
Subsystem: PEP-dependent transporter

1. Superoxide dismutase, EC 1.15.1.1
   2 H+ + 2 Superoxide anion => Hydrogen peroxide + O2  (cytosol)
   Genes: SCN18_26_2_15_R4_B_scaffold_34_287235_287813__
Subsystem: ROS Detoxification

1. Sucrose-phosphate phosphatase, EC 3.1.3.24
   H2O + Sucrose 6-phosphate => Phosphate + Sucrose  (cytosol)
Subsystem: Glycogen and sucrose metabolism

1. Sulfite reductase  NADPH2, EC 1.8.1.2
   3 H2O + Hydrogen sulfide + 3 Nicotinamide adenine dinucleotide phosphate <=> 5 H+ + 3 Nicotinamide adenine dinucleotide phosphate - reduced + Sulfite  (cytosol)
   Genes: SCN18_26_2_15_R4_B_scaffold_14_227391_229079__ or SCN18_26_2_15_R4_B_scaffold_14_229104_231038__
Subsystem: Phosphate and sulfur

1. Hydrogen peroxide reductase (thioredoxin), EC 1.11.1.15, 1.11.1.16
   Hydrogen peroxide + Reduced thioredoxin => 2 H2O + Oxidized thioredoxin  (cytosol)
   Genes: SCN18_26_2_15_R4_B_scaffold_34_411840_412304__ or SCN18_26_2_15_R4_B_scaffold_42_447683_448246__ or SCN18_26_2_15_R4_B_scaffold_77_186592_187152__ or SCN18_26_2_15_R4_B_scaffold_77_246161_246487__ or (SCN18_26_2_15_R4_B_scaffold_14_606580_607443__ and SCN18_26_2_15_R4_B_scaffold_34_411840_412304__) or (SCN18_26_2_15_R4_B_scaffold_34_411840_412304__ and SCN18_26_2_15_R4_B_scaffold_77_246161_246487__) or (SCN18_26_2_15_R4_B_scaffold_42_447683_448246__ and SCN18_26_2_15_R4_B_scaffold_77_246161_246487__) or (SCN18_26_2_15_R4_B_scaffold_77_186592_187152__ and SCN18_26_2_15_R4_B_scaffold_77_246161_246487__)
Subsystem: Cofactor and Prosthetic Group Metabolism

1. UDP-N-acetyl-D-glucosamine 2-epimerase (Hydrolysis), EC 3.2.1.183, 5.1.3.14, 5.1.3.7
   H2O + UDP-N-acetyl-D-glucosamine <=> N-Acetyl-D-mannosamine + H+ + UDP  (cytosol)
Subsystem: Aminosugar metabolism